Lactobacillus sp. HMSC24D01 (Tjmoutinho/Lactobacillus): Purine metabolism
Organism: Lactobacillus sp. HMSC24D01
48 reactions and 44 genes.
The model file names no subsystems; reactions are grouped by the subsystem or pathway that their identifiers have in BiGG, VMH, KEGG or MetaCyc, so a group may be only a fragment of its pathway.

1. ATP phosphohydrolase (protein-secreting) (rxn00062_c), EC 3.6.1.15, 3.6.1.3, 3.6.1.5
   H2O + ATP -> ADP + Phosphate + H+  (cytosol)
   Genes: 1581062_._3_._peg_._1032 or 1581062_._3_._peg_._1905

2. guanosine-3',5'-bis(diphosphate) 3'-diphosphohydrolase (rxn00242_c), EC 3.1.7.2
   H2O + Guanosine 3',5'-bis(diphosphate) -> PPi + GDP  (cytosol)
   Genes: 1581062_._3_._peg_._507

3. ATP:AMP phosphotransferase (rxn00097_c), EC 2.7.4.3
   ATP + AMP + H+ <-> 2 ADP  (cytosol)
   Genes: 1581062_._3_._peg_._289

4. 2'-Deoxyguanosine 5'-triphosphate:oxydized-thioredoxin 2'-oxidoreductase (rxn05234_c), EC 1.17.4.2
   GTP + trdrd -> H2O + dGTP + trdox  (cytosol)
   Genes: 1581062_._3_._peg_._1747

5. ATP:dGDP phosphotransferase (rxn01353_c), EC 2.7.4.6
   ATP + dGDP <-> ADP + dGTP  (cytosol)
   Genes: 1581062_._3_._peg_._834

6. ATP:deoxyguanosine 5'-phosphotransferase (rxn01444_c), EC 2.7.1.113
   ATP + Deoxyguanosine <-> ADP + H+ + dGMP  (cytosol)
   Genes: ((1581062_._3_._peg_._1441 or 1581062_._3_._peg_._936) and (1581062_._3_._peg_._1441 or 1581062_._3_._peg_._936)) or (1581062_._3_._peg_._1441 or 1581062_._3_._peg_._936)

7. ATP:(d)GMP phosphotransferase (rxn01509_c), EC 2.7.4.12, 2.7.4.8
   ATP + H+ + dGMP <-> ADP + dGDP  (cytosol)
   Genes: 1581062_._3_._peg_._42 or 1581062_._3_._peg_._42

8. Adenosine ribohydrolase (rxn00927_c), EC 3.2.2.1, 3.2.2.7, 3.2.2.8
   H2O + Adenosine <-> D-Ribose + Adenine  (cytosol)
   Genes: 1581062_._3_._peg_._1334

9. Xanthosine ribohydrolase (rxn01545_c), EC 3.2.2.1, 3.2.2.8
   H2O + Xanthosine <-> D-Ribose + XAN  (cytosol)
   Genes: 1581062_._3_._peg_._1334

10. Inosine ribohydrolase (rxn01299_c), EC 3.2.2.1, 3.2.2.2, 3.2.2.8
   H2O + Inosine <-> D-Ribose + HYXN  (cytosol)
   Genes: 1581062_._3_._peg_._1334

11. Guanosine ribohydrolase (rxn01226_c), EC 3.2.2.1, 3.2.2.8
   H2O + Guanosine <-> D-Ribose + Guanine  (cytosol)
   Genes: 1581062_._3_._peg_._1334

12. GMP:diphosphate 5-phospho-alpha-D-ribosyltransferase (rxn00915_c), EC 2.4.2.22, 2.4.2.7, 2.4.2.8
   PRPP + Guanine -> PPi + H+ + GMP  (cytosol)
   Genes: 1581062_._3_._peg_._158

13. inosine-5'-phosphate:NADP+ oxidoreductase (aminating) (rxn00837_c), EC 1.6.6.8, 1.7.1.7
   NADPH + 2 H+ + GMP -> NADP + NH3 + IMP  (cytosol)
   Genes: 1581062_._3_._peg_._757

14. IMP:L-aspartate ligase (GDP-forming) (rxn00838_c), EC 6.3.4.4
   GTP + L-Aspartate + IMP -> Phosphate + GDP + 2 H+ + Adenylosuccinate  (cytosol)
   Genes: 1581062_._3_._peg_._756

15. N6-(1,2-dicarboxyethyl)AMP AMP-lyase (fumarate-forming) (rxn00800_c), EC 4.3.2.2
   Adenylosuccinate <-> AMP + Fumarate  (cytosol)
   Genes: 1581062_._3_._peg_._1489 or 1581062_._3_._peg_._1489

16. 1-(5'-Phosphoribosyl)-5-amino-4-(N-succinocarboxamide)-imidazole AMP-lyase (rxn03136_c), EC 4.3.2.2
   SAICAR <-> H+ + Fumarate + AICAR  (cytosol)
   Genes: 1581062_._3_._peg_._1489 or 1581062_._3_._peg_._1489

17. 10-Formyltetrahydrofolate:5'-phosphoribosyl-5-amino-4-imidazolecarboxamide formyltransferase (rxn03137_c), EC 2.1.2.3
   10-Formyltetrahydrofolate + AICAR <-> Tetrahydrofolate + FAICAR  (cytosol)
   Genes: 1581062_._3_._peg_._1501 and 1581062_._3_._peg_._1501

18. 10-Formyltetrahydrofolate:5'-phosphoribosylglycinamide formyltransferase (rxn03004_c), EC 2.1.2.2
   10-Formyltetrahydrofolate + GAR <-> H+ + Tetrahydrofolate + N-Formyl-GAR  (cytosol)
   Genes: 1581062_._3_._peg_._1500 or 1581062_._3_._peg_._1500

19. 5'-Phosphoribosylformylglycinamide:L-glutamine amido-ligase (ADP-forming) (rxn03084_c), EC 6.3.5.3
   H2O + ATP + L-Glutamine + N-Formyl-GAR -> ADP + Phosphate + L-Glutamate + H+ + 5'-Phosphoribosylformylglycinamidine  (cytosol)
   Genes: 1581062_._3_._peg_._1495 and 1581062_._3_._peg_._1496 and 1581062_._3_._peg_._1497

20. 2-(Formamido)-N1-(5-phosphoribosyl)acetamidine cyclo-ligase (ADP-forming) (rxn02937_c), EC 6.3.3.1
   ATP + 5'-Phosphoribosylformylglycinamidine <-> ADP + Phosphate + H+ + AIR  (cytosol)
   Genes: 1581062_._3_._peg_._1499 or 1581062_._3_._peg_._1499

21. IMP 1,2-hydrolase (decyclizing) (rxn00832_c), EC 2.1.2.3, 3.5.4.10
   H2O + IMP <-> FAICAR  (cytosol)
   Genes: 1581062_._3_._peg_._1501 and 1581062_._3_._peg_._1501

22. IMP:NAD+ oxidoreductase (rxn00834_c), EC 1.1.1.205
   H2O + NAD + IMP <-> NADH + H+ + XMP  (cytosol)
   Genes: 1581062_._3_._peg_._2

23. ATP:GMP phosphotransferase (rxn00239_c), EC 2.7.4.8
   ATP + H+ + GMP <-> ADP + GDP  (cytosol)
   Genes: 1581062_._3_._peg_._42 or 1581062_._3_._peg_._42

24. Guanine aminohydrolase (rxn01225_c), EC 3.5.4.3
   H2O + H+ + Guanine -> NH3 + XAN  (cytosol)
   Genes: 1581062_._3_._peg_._147

25. XMP:pyrophosphate phosphoribosyltransferase (rxn01544_c), EC 2.4.2.22, 2.4.2.8
   PRPP + XAN -> PPi + H+ + XMP  (cytosol)
   Genes: 1581062_._3_._peg_._158 or 1581062_._3_._peg_._272

26. IMP:diphosphate phospho-D-ribosyltransferase (rxn00836_c), EC 2.4.2.8
   PRPP + HYXN -> PPi + H+ + IMP  (cytosol)
   Genes: 1581062_._3_._peg_._158

27. AMP:diphosphate phospho-D-ribosyltransferase (rxn00139_c), EC 2.4.2.7, 2.4.2.8
   PRPP + Adenine -> PPi + AMP + H+  (cytosol)
   Genes: 1581062_._3_._peg_._1219 or 1581062_._3_._peg_._1569

28. 5-phosphoribosylamine:diphosphate phospho-alpha-D-ribosyltransferase (glutamate-amidating) (rxn00790_c), EC 2.4.2.14
   H2O + L-Glutamine + PRPP -> PPi + L-Glutamate + H+ + 5-Phosphoribosylamine  (cytosol)
   Genes: 1581062_._3_._peg_._1498

29. 5-Phospho-D-ribosylamine:glycine ligase (ADP-forming) (rxn02895_c), EC 6.3.4.13
   ATP + Glycine + 5-Phosphoribosylamine -> ADP + Phosphate + H+ + GAR  (cytosol)
   Genes: 1581062_._3_._peg_._1502

30. ATP:GDP phosphotransferase (rxn00237_c), EC 2.7.4.6
   ATP + GDP <-> ADP + GTP  (cytosol)
   Genes: 1581062_._3_._peg_._834

31. 1-(5-Phosphoribosyl)-5-amino-4-carboxyimidazole:L-aspartate ligase (ADP-forming) (rxn03147_c), EC 6.3.2.6
   ATP + L-Aspartate + 5'-Phosphoribosyl-4-carboxy-5-aminoimidazole -> ADP + Phosphate + H+ + SAICAR  (cytosol)
   Genes: 1581062_._3_._peg_._1494 or 1581062_._3_._peg_._1499

32. ATP:IDP phosphotransferase (rxn00515_c), EC 2.7.4.6
   ATP + IDP <-> ADP + ITP  (cytosol)
   Genes: 1581062_._3_._peg_._834

33. ADPribose ribophosphohydrolase (rxn00775_c), EC 3.6.1.-, 3.6.1.13, 3.6.1.21
   H2O + ADPribose -> AMP + 2 H+ + ribose-5-phosphate  (cytosol)
   Genes: 1581062_._3_._peg_._412 or 1581062_._3_._peg_._581

34. ATP:deoxyadenosine 5'-phosphotransferase (rxn01508_c), EC 2.7.1.76
   ATP + Deoxyadenosine <-> ADP + H+ + dAMP  (cytosol)
   Genes: (1581062_._3_._peg_._1441 or 1581062_._3_._peg_._936) and (1581062_._3_._peg_._1441 or 1581062_._3_._peg_._936)

35. ATP:dAMP phosphotransferase (rxn01127_c), EC 2.7.4.11, 2.7.4.3
   ATP + H+ + dAMP <-> ADP + dADP  (cytosol)
   Genes: 1581062_._3_._peg_._289

36. ATP:dADP phosphotransferase (rxn00839_c), EC 2.7.4.6
   ATP + dADP <-> ADP + dATP  (cytosol)
   Genes: 1581062_._3_._peg_._834

37. 2'-Deoxyadenosine 5'-diphosphate:oxidized-thioredoxin 2'-oxidoreductase (rxn05231_c), EC 1.17.4.1
   ADP + trdrd -> H2O + dADP + trdox  (cytosol)
   Genes: (1581062_._3_._peg_._1371 or 1581062_._3_._peg_._1721) and (1581062_._3_._peg_._1372 or 1581062_._3_._peg_._1666) and (1581062_._3_._peg_._1373 or 1581062_._3_._peg_._1374 or 1581062_._3_._peg_._1667)

38. ATP:GTP 3'-diphosphotransferase (rxn00303_c), EC 2.7.6.5
   ATP + GTP <-> AMP + 2 H+ + Guanosine 5'-triphosphate,3'-diphosphate  (cytosol)
   Genes: 1581062_._3_._peg_._507 or (1581062_._3_._peg_._1898 or 1581062_._3_._peg_._437)

39. ATP:adenosine 5'-phosphotransferase (rxn00134_c), EC 2.7.1.20, 2.7.1.74
   ATP + Adenosine <-> ADP + AMP + H+  (cytosol)
   Genes: 1581062_._3_._peg_._906

40. 2'-Deoxyguanosine 5'-diphosphate:oxidized-thioredoxin 2'-oxidoreductase (rxn05233_c), EC 1.17.4.1
   GDP + trdrd -> H2O + dGDP + trdox  (cytosol)
   Genes: (1581062_._3_._peg_._1371 or 1581062_._3_._peg_._1721) and (1581062_._3_._peg_._1372 or 1581062_._3_._peg_._1666) and (1581062_._3_._peg_._1373 or 1581062_._3_._peg_._1374 or 1581062_._3_._peg_._1667)

41. ATP:carbamate phosphotransferase (rxn00114_c), EC 2.7.2.2
   ATP + CO2 + NH3 <-> ADP + 2 H+ + Carbamoylphosphate  (cytosol)
   Genes: 1581062_._3_._peg_._1645

42. 5-Hydroxyisourate amidohydrolase (rxn04453_c), EC 3.5.2.17
   H2O + 5-Hydroxyisourate -> H+ + 5-Hydroxy-2-oxo-4-ureido-2,5-dihydro-1H-imidazole-5-carboxylate  (cytosol)
   Genes: 1581062_._3_._peg_._1795

43. rxn04457 (rxn04457_c)
   5-Hydroxy-2-oxo-4-ureido-2,5-dihydro-1H-imidazole-5-carboxylate -> CO2 + (R)-Allantoin  (cytosol)

44. allantoate amidinohydrolase (decarboxylating) (rxn01747_c), EC 3.5.3.9
   H2O + 2 H+ + Allantoate -> CO2 + NH3 + Ureidoglycine  (cytosol)
   Genes: 1581062_._3_._peg_._1046

45. Ureidoglycine aminohydrolase (rxn03842_c), EC 3.5.3.-, 3.5.3.26
   H2O + Ureidoglycine <-> NH3 + Ureidoglycolate  (cytosol)
   Genes: 1581062_._3_._peg_._1046

46. (S)-Ureidoglycolate:NADP+ oxidoreductase (rxn02103_c), EC 1.1.1.154
   NADP + Ureidoglycolate <-> NADPH + H+ + Oxalurate  (cytosol)
   Genes: 1581062_._3_._peg_._1045 or 1581062_._3_._peg_._1045

47. (S)-Ureidoglycolate:NAD+ oxidoreductase (rxn02102_c), EC 1.1.1.154, 1.1.1.350
   NAD + Ureidoglycolate <-> NADH + H+ + Oxalurate  (cytosol)
   Genes: 1581062_._3_._peg_._1045 or 1581062_._3_._peg_._1045

48. 2'-Deoxyadenosine 5'-triphosphate:oxydized-thioredoxin 2'-oxidoreductase (rxn05232_c), EC 1.17.4.2
   ATP + trdrd -> H2O + dATP + trdox  (cytosol)
   Genes: 1581062_._3_._peg_._1747

Genes: 1581062_._3_._peg_._158, 1581062_._3_._peg_._1032, 1581062_._3_._peg_._1905, 1581062_._3_._peg_._1489, 1581062_._3_._peg_._507, 1581062_._3_._peg_._757, 1581062_._3_._peg_._289, 1581062_._3_._peg_._1747, 1581062_._3_._peg_._1045, 1581062_._3_._peg_._1441, 1581062_._3_._peg_._936, 1581062_._3_._peg_._1334, 1581062_._3_._peg_._1219, 1581062_._3_._peg_._1569, 1581062_._3_._peg_._1498, 1581062_._3_._peg_._834, 1581062_._3_._peg_._756, 1581062_._3_._peg_._42, 1581062_._3_._peg_._1494, 1581062_._3_._peg_._1499, 1581062_._3_._peg_._272, 1581062_._3_._peg_._1501, 1581062_._3_._peg_._412, 1581062_._3_._peg_._581, 1581062_._3_._peg_._1046, 1581062_._3_._peg_._1502, 1581062_._3_._peg_._1371, 1581062_._3_._peg_._1721, 1581062_._3_._peg_._1372, 1581062_._3_._peg_._1666, 1581062_._3_._peg_._1373, 1581062_._3_._peg_._1374, 1581062_._3_._peg_._1667, 1581062_._3_._peg_._1898, 1581062_._3_._peg_._437, 1581062_._3_._peg_._2, 1581062_._3_._peg_._1495, 1581062_._3_._peg_._1496, 1581062_._3_._peg_._1497, 1581062_._3_._peg_._906, 1581062_._3_._peg_._1645, 1581062_._3_._peg_._1795, 1581062_._3_._peg_._147, 1581062_._3_._peg_._1500